One subsystem of RehMBEL1391 (m-jahn/genome-scale-models), a genome-scale metabolic model of Cupriavidus necator H16: 16 reactions and 28 genes.

- Nicotinamide adenine dinucleotide phosphate + Succinic semialdehyde + H2O <-> Succinate + Nicotinamide adenine dinucleotide phosphate -reduced + 2 H+ in the cytosol. succinatesemialdehyde dehydrogenase (NADP) (EC 1.2.1.16), encoded by H16_B2057 or H16_B1537 or H16_B1179 or H16_B0982.
- L-Aspartyl-tRNA(Asp) + H2O + L-Glutamine + ATP -> Phosphate + L-Glutamate + 2 H+ + L-Asparaginyl-tRNA(Asn) + ADP in the cytosol. aspartyltRNA( Asn)/glutamyltRNA (Gln) amidotransferase (EC 6.3.5.6), encoded by H16_A1882 and H16_A1509 and H16_A0111 and H16_A0112 and H16_A0108.
- L-Aspartate + 2-Oxoglutarate <-> L-Glutamate + Oxaloacetate in the cytosol. aspartate transaminase (EC 2.6.1.1), encoded by H16_A2857.
- beta-Alanine + 2-Oxoglutarate <-> L-Glutamate + 3-Oxopropanoate in the cytosol. 4-aminobutyrate aminotransferase (EC 2.6.1.19), encoded by H16_B0981.
- L-Alanine + 3-Oxopropanoate <-> Pyruvate + beta-Alanine in the cytosol. beta-alanine--pyruvate transaminase (EC 2.6.1.18), encoded by H16_A0272.
- Oxygen + H2O + L-Aspartate <-> Ammonium + H2O2 + Oxaloacetate in the cytosol. L-amino-acid oxidase (EC 1.4.3.2), encoded by H16_A0856 or H16_A0845.
- H2O + L-Aspartate + Oxygen <-> Ammonium + Oxaloacetate + H2O2 in the cytosol. L-aspartate oxidase (EC 1.4.3.16), encoded by H16_A3036.
- H+ + L-Aspartate -> CO2 + beta-Alanine in the cytosol. aspartate 1-decarboxylase (EC 4.1.1.11), encoded by H16_A3129.
- L-Alanine <-> D-Alanine in the cytosol. alanine racemase (EC 5.1.1.1), encoded by H16_A2113.
- H+ + FAD + H2O + D-Alanine -> FADH2 + Pyruvate + Ammonium in the cytosol. D-Amino acid dehydrogenase (EC 1.4.99.1), encoded by H16_B0508 or H16_A1505 or H16_A0770 or H16_A0817 or H16_B1893.
- L-Aspartate <-> asp-D in the cytosol. aspartate racemase (EC 5.1.1.13), encoded by H16_B2421.
- H2O + ATP + L-Aspartate + L-Glutamine -> Diphosphate + L-Asparagine + 2 H+ + L-Glutamate + AMP in the cytosol. asparagine synthase (glutaminehydrolysing) (EC 6.3.5.4), encoded by H16_A3223.
- L-Asparagine + H2O -> Ammonium + L-Aspartate in the cytosol. L-asparaginase (EC 3.5.1.1), encoded by H16_A2102.
- ATP + L-Aspartate + L-Citrulline -> N-(L-Arginino)succinate + 2 H+ + AMP + Diphosphate in the cytosol. argininosuccinate synthase (EC 6.3.4.5), encoded by H16_B2531.
- H+ + L-Aspartate -> CO2 + L-Alanine in the cytosol. aspartate 4-decarboxylase (EC 4.1.1.12), encoded by H16_A3009.
- H2O + L-Asparagine -> L-Aspartate + Ammonium in the cytosol. glutamin-(asparagin-)ase (EC 3.5.1.38), encoded by H16_A1910.

Subsystem: Alanine and Aspartate Metabolism